# Cardiolipin Biosynthesis CL(8:0/14:0/i-15:0/i-17:0) (SMP0674682)

Organism: Rattus norvegicus
Category: Metabolite Pathway / Metabolic
Propagated by homology from SMP0230409

## Summary
Cardiolipin (CL) is an important component of the inner mitochondrial membrane where it constitutes about 20% of the total lipid composition. It is essential for the optimal function of numerous enzymes that are involved in mitochondrial energy metabolism (Wikipedia). Cardiolipin biosynthesis occurs mainly in the mitochondria, but there also exists an alternative synthesis route for CDP-diacylglycerol that takes place in the endoplasmic reticulum. This second route may supplement this pathway. All membrane-localized enzymes are coloured dark green in the image. First, dihydroxyacetone phosphate (or glycerone phosphate) from glycolysis is used by the cytosolic enzyme glycerol-3-phosphate dehydrogenase [NAD(+)] to synthesize sn-glycerol 3-phosphate. Second, the mitochondrial outer membrane enzyme glycerol-3-phosphate acyltransferase esterifies an acyl-group to the sn-1 position of sn-glycerol 3-phosphate to form 1-acyl-sn-glycerol 3-phosphate (lysophosphatidic acid or LPA). Third, the enzyme 1-acyl-sn-glycerol-3-phosphate acyltransferase converts LPA into phosphatidic acid (PA or 1,2-diacyl-sn-glycerol 3-phosphate) by esterifying an acyl-group to the sn-2 position of the glycerol backbone. PA is then transferred to the inner mitochondrial membrane to continue cardiolipin synthesis. Fourth, magnesium-dependent phosphatidate cytidylyltransferase catalyzes the conversion of PA into CDP-diacylglycerol. Fifth, CDP-diacylglycerol--glycerol-3-phosphate 3-phosphatidyltransferase synthesizes phosphatidylglycerophosphate (PGP). Sixth, phosphatidylglycerophosphatase and protein-tyrosine phosphatase dephosphorylates PGP to form phosphatidylglycerol (PG). Last, cardiolipin synthase catalyzes the synthesis of cardiolipin by transferring a phosphatidyl group from a second CDP-diacylglycerol to PG. It requires a divalent metal cation cofactor.

## References
PMID 15057822, PMID 22673903, PMID 15489334, PMID 15632090